Nucleotide interconversion in Ruminococcaceae nov ERR1203965
Subsystem of AGORA2 Ruminococcaceae nov ERR1203965, a genome-scale metabolic model of Ruminococcaceae nov ERR1203965, version 2.01. It holds 40 reactions and 24 genes.

reaction | equation | compartment | EC | gene rule | PMID
ADK1: Adenylate Kinase | AMP + ATP ⇌ 2 ADP | cytosol | 2.7.4.3 | ERR1203965.contigs.RAST.CDS.2757 | -
ADPRDP: ADPribose Diphosphatase | ADPribose + H2O → AMP + 2 H+ + alpha-D-Ribose 5-phosphate | cytosol | 3.6.1.13 | ERR1203965.contigs.RAST.CDS.182 | -
ADSS: Adenylosuccinate Synthase | L-aspartate + GTP + IMP → N6-(1,2-Dicarboxyethyl)-AMP + GDP + 2 H+ + phosphate | cytosol | 6.3.4.4 | ERR1203965.contigs.RAST.CDS.2100 | -
AMPN: AMP nucleosidase | AMP + H2O → Adenine + alpha-D-Ribose 5-phosphate | cytosol | 3.2.2.4 | - | -
PUNP1: Purine-Nucleoside Phosphorylase (Adenosine) | Adenosine + phosphate ⇌ Adenine + alpha-D-Ribose 1-phosphate | cytosol | 2.4.2.1 | ERR1203965.contigs.RAST.CDS.3055 or ERR1203965.contigs.RAST.CDS.2260 | -
PUNP7: Purine-Nucleoside Phosphorylase (Xanthosine) | phosphate + xanthosine ⇌ alpha-D-Ribose 1-phosphate + Xanthine | cytosol | 2.4.2.-, 2.4.2.1 | ERR1203965.contigs.RAST.CDS.3055 or ERR1203965.contigs.RAST.CDS.2260 | -
BPNT: 3, 5-Bisphosphate Nucleotidase | H2O + adenosine 3,5-bismonophosphate(4-) → AMP + phosphate | cytosol | 3.1.3.7, 3.1.3.97 | - | -
CYTDK1: ATPcytidine 5-Phosphotransferase | ATP + Cytidine → ADP + CMP + H+ | cytosol | 2.7.1.213, 2.7.1.48 | ERR1203965.contigs.RAST.CDS.3088 or ERR1203965.contigs.RAST.CDS.2302 | -
CYTDK2: cytidine kinase (GTP) | Cytidine + GTP → CMP + GDP + H+ | cytosol | 2.7.1.213, 2.7.1.48 | ERR1203965.contigs.RAST.CDS.2302 or ERR1203965.contigs.RAST.CDS.3088 | -
CYTDK3: ITPcytidine 5-phosphotransferase | Cytidine + ITP(3-) → CMP + H+ + IDP(3-) | cytosol | 2.7.4.14 | ERR1203965.contigs.RAST.CDS.3262 or ERR1203965.contigs.RAST.CDS.3400 or ERR1203965.contigs.RAST.CDS.3559 or ERR1203965.contigs.RAST.CDS.2788 | -
CYTK1: Cytidylate Kinase (CMP) | ATP + CMP ⇌ ADP + CDP | cytosol | 2.7.4.14, 2.7.4.25 | ERR1203965.contigs.RAST.CDS.3262 or ERR1203965.contigs.RAST.CDS.3400 or ERR1203965.contigs.RAST.CDS.3559 or ERR1203965.contigs.RAST.CDS.2788 | -
CYTK2: Cytidylate Kinase (dCMP) | ATP + dCMP ⇌ ADP + dCDP | cytosol | 2.7.4.13, 2.7.4.14, 2.7.4.25 | ERR1203965.contigs.RAST.CDS.3559 or ERR1203965.contigs.RAST.CDS.2788 or ERR1203965.contigs.RAST.CDS.3262 or ERR1203965.contigs.RAST.CDS.3400 | -
DGK1: Deoxyguanylate Kinase (dGMP:ATP) | ATP + dGMP ⇌ ADP + dGDP | cytosol | 2.7.4.12, 2.7.4.13, 2.7.4.8 | ERR1203965.contigs.RAST.CDS.3541 | -
DURIPP: Deoxyuridine Phosphorylase | Deoxyuridine + phosphate ⇌ 2-Deoxy-D-ribose 1-phosphate + uracil | cytosol | 2.4.2.1, 2.4.2.2, 2.4.2.3, 2.4.2.4 | ERR1203965.contigs.RAST.CDS.3055 or ERR1203965.contigs.RAST.CDS.2260 | -
HXAND: hypoxanthine dehydrogenase | H2O + Hypoxanthine + NAD+ → H+ + NADH + Xanthine | cytosol | 1.17.1.4 | ERR1203965.contigs.RAST.CDS.991 or ERR1203965.contigs.RAST.CDS.990 | -
IMPD: IMP Dehydrogenase | H2O + IMP + NAD+ → H+ + NADH + Xanthosine 5-phosphate | cytosol | 1.1.1.205 | ERR1203965.contigs.RAST.CDS.2040 | -
GMPS2: GMP Synthase | ATP + L-glutamine + H2O + Xanthosine 5-phosphate → AMP + L-glutamate + GMP + 2 H+ + Diphosphate | cytosol | 6.3.5.2 | ERR1203965.contigs.RAST.CDS.2117 or ERR1203965.contigs.RAST.CDS.325 | -
GK1: Guanylate Kinase (GMP:ATP) | ATP + GMP ⇌ ADP + GDP | cytosol | 2.7.4.8 | ERR1203965.contigs.RAST.CDS.3541 | -
GK2: guanylate kinase (GMPdATP) | dATP + GMP ⇌ dADP + GDP | cytosol | 2.7.4.8 | ERR1203965.contigs.RAST.CDS.3541 | -
r0345: ATP:AMP Phosphotransferase Ec:2.7.4.11 | ATP + dAMP(2-) ⇌ ADP + dADP | cytosol | 2.7.4.11 | ERR1203965.contigs.RAST.CDS.2757 | -
NTD9: 5-Nucleotidase (GMP) | GMP + H2O → Guanosine + phosphate | cytosol | 3.1.3.5 | ERR1203965.contigs.RAST.CDS.3117 | -
NTD10: 5-Nucleotidase (XMP) | H2O + Xanthosine 5-phosphate → phosphate + xanthosine | cytosol | 3.1.3.5 | ERR1203965.contigs.RAST.CDS.3117 | -
NDPK1: Nucleoside-Diphosphate Kinase (ATP:GDP) | ATP + GDP ⇌ ADP + GTP | cytosol | 2.7.4.6 | - | -
NDPK2: Nucleoside-Diphosphate Kinase (ATP:UDP) | ATP + UDP ⇌ ADP + UTP | cytosol | 2.7.4.6 | - | -
CTPS1: CTP Synthase (NH3) | ATP + Ammonium + UTP → ADP + CTP + 2 H+ + phosphate | cytosol | 6.3.4.2 | ERR1203965.contigs.RAST.CDS.318 | -
RNTR3: ribonucleoside-triphosphate reductase (CTP) | CTP + Reduced thioredoxin → dCTP + H2O + Oxidized thioredoxin | cytosol | 1.17.4.2 | ERR1203965.contigs.RAST.CDS.295 or ERR1203965.contigs.RAST.CDS.1213 | -
CYTDK4: UTPcytidine 5-phosphotransferase | Cytidine + UTP → CMP + H+ + UDP | cytosol | 2.7.1.48 | ERR1203965.contigs.RAST.CDS.2302 or ERR1203965.contigs.RAST.CDS.3088 | -
RNTR4: ribonucleoside-triphosphate reductase (UTP) | Reduced thioredoxin + UTP → dUTP + H2O + Oxidized thioredoxin | cytosol | 1.17.4.2 | ERR1203965.contigs.RAST.CDS.295 or ERR1203965.contigs.RAST.CDS.1213 | -
NTD6: 5-Nucleotidase (dAMP) | dAMP(2-) + H2O → 2-deoxyadenosine + phosphate | cytosol | 3.1.3.5, 3.1.3.89 | ERR1203965.contigs.RAST.CDS.3117 | -
NTD7: 5-Nucleotidase (AMP) | AMP + H2O → Adenosine + phosphate | cytosol | 3.1.3.5 | ERR1203965.contigs.RAST.CDS.3117 | -
ADNK1: Adenosine Kinase | Adenosine + ATP → ADP + AMP + H+ | cytosol | 2.7.1.20, 2.7.1.74 | - | -
NTD8: 5-Nucleotidase (dGMP) | dGMP + H2O → Deoxyguanosine + phosphate | cytosol | 3.1.3.5, 3.1.3.89 | ERR1203965.contigs.RAST.CDS.3117 | -
RNTR1: ribonucleoside-triphosphate reductase (ATP) | ATP + Reduced thioredoxin → dATP + H2O + Oxidized thioredoxin | cytosol | 1.17.4.2 | ERR1203965.contigs.RAST.CDS.295 or ERR1203965.contigs.RAST.CDS.1213 | -
RNTR2: ribonucleoside-triphosphate reductase (GTP) | GTP + Reduced thioredoxin → dGTP + H2O + Oxidized thioredoxin | cytosol | 1.17.4.2 | ERR1203965.contigs.RAST.CDS.1213 or ERR1203965.contigs.RAST.CDS.295 | -
NTPTP1: Nucleoside triphosphate tripolyhydrolase | dGTP + H2O → Deoxyguanosine + triphosphate(5-) | cytosol | 3.1.5.1 | ERR1203965.contigs.RAST.CDS.28 | -
ADK2: adenylate kinase (Inorganic triphosphate) | AMP + triphosphate(5-) ⇌ ADP + Diphosphate | cytosol | 2.7.4.3 | ERR1203965.contigs.RAST.CDS.2757 | -
TMDS: Thymidylate Synthase | dUMP + 5,10-Methylenetetrahydrofolate → 7,8-Dihydrofolate + dTMP | cytosol | 2.1.1.45 | ERR1203965.contigs.RAST.CDS.1484 | -
DTMPK: DTMP Kinase | ATP + dTMP → ADP + dTDP | cytosol | 2.7.4.12, 2.7.4.13, 2.7.4.9 | ERR1203965.contigs.RAST.CDS.1279 | -
NDPK4: Nucleoside-Diphosphate Kinase (ATP:dTDP) | ATP + dTDP ⇌ ADP + dTTP | cytosol | 2.7.4.6 | - | -
UMPK: UMP Kinase | ATP + UMP ⇌ ADP + UDP | cytosol | 2.7.4.14, 2.7.4.22, 2.7.4.4 | - | -